A KEGG organism pathway
Organism: Priestia koreensis (Prokaryotes > Bacteria > Bacilli > Priestia)
Projected from a reference pathway through KEGG orthologs, so not all of it need apply to this organism.

Reaction sequence 1
1. D-Fructose 6-phosphate => D-Glucosamine 6-phosphate. L-Glutamine + D-Fructose 6-phosphate <=> L-Glutamate + D-Glucosamine 6-phosphate (R00768, EC 2.6.1.16). Catalysed by glutamine---fructose-6-phosphate transaminase (isomerizing): glmS (IE339_01010).
2. D-Glucosamine 6-phosphate => alpha-D-Glucosamine 1-phosphate. alpha-D-Glucosamine 1-phosphate <=> D-Glucosamine 6-phosphate (R02060, EC 5.4.2.10). Catalysed by phosphoglucosamine mutase: IE339_01005.
3. alpha-D-Glucosamine 1-phosphate => N-Acetyl-alpha-D-glucosamine 1-phosphate. Acetyl-CoA + alpha-D-Glucosamine 1-phosphate <=> CoA + N-Acetyl-alpha-D-glucosamine 1-phosphate (R05332, EC 2.3.1.157). Catalysed by bifunctional UDP-N-acetylglucosamine pyrophosphorylase / glucosamine-1-phosphate N-acetyltransferase: glmU (IE339_00340).
4. N-Acetyl-alpha-D-glucosamine 1-phosphate => UDP-N-acetyl-alpha-D-glucosamine. UTP + N-Acetyl-alpha-D-glucosamine 1-phosphate <=> Diphosphate + UDP-N-acetyl-alpha-D-glucosamine (R00416, EC 2.7.7.23). Catalysed by bifunctional UDP-N-acetylglucosamine pyrophosphorylase / glucosamine-1-phosphate N-acetyltransferase: glmU.
5. UDP-N-acetyl-alpha-D-glucosamine => UDP-N-acetyl-3-(1-carboxyvinyl)-D-glucosamine. Phosphoenolpyruvate + UDP-N-acetyl-alpha-D-glucosamine <=> UDP-N-acetyl-3-(1-carboxyvinyl)-D-glucosamine + Orthophosphate (R00660, EC 2.5.1.7). Catalysed by UDP-N-acetylglucosamine 1-carboxyvinyltransferase: murA (IE339_22655), IE339_22860.
6. UDP-N-acetyl-3-(1-carboxyvinyl)-D-glucosamine => UDP-N-acetylmuramate. UDP-N-acetylmuramate + NAD+ <=> UDP-N-acetyl-3-(1-carboxyvinyl)-D-glucosamine + NADH + H+ (R03191, EC 1.3.1.98). Catalysed by UDP-N-acetylmuramate dehydrogenase: murB (IE339_17650). Alternatively: UDP-N-acetylmuramate + NADP+ <=> UDP-N-acetyl-3-(1-carboxyvinyl)-D-glucosamine + NADPH + H+ (R03192, EC 1.3.1.98). Catalysed by UDP-N-acetylmuramate dehydrogenase: murB.

Reaction sequence 2
1. D-Glucose 1-phosphate => dTDP-glucose. dTTP + D-Glucose 1-phosphate <=> Diphosphate + dTDP-glucose (R02328, EC 2.7.7.24). Catalysed by glucose-1-phosphate thymidylyltransferase: IE339_04075.
2. dTDP-glucose => dTDP-4-oxo-6-deoxy-D-glucose. dTDP-glucose <=> dTDP-4-oxo-6-deoxy-D-glucose + H2O (R06513, EC 4.2.1.46). Catalysed by dTDP-glucose 4,6-dehydratase: rfbB (IE339_04080).
3. dTDP-4-oxo-6-deoxy-D-glucose <=> dTDP-4-dehydro-beta-L-rhamnose (R06514, EC 5.1.3.13). Catalysed by dTDP-4-dehydrorhamnose 3,5-epimerase: IE339_04090.
4. dTDP-4-dehydro-beta-L-rhamnose => dTDP-L-rhamnose. dTDP-L-rhamnose + NADP+ <=> dTDP-4-dehydro-beta-L-rhamnose + NADPH + H+ (R02777, EC 1.1.1.133). Catalysed by dTDP-4-dehydrorhamnose reductase: rfbD (IE339_04085).

Reaction sequence 3
1. alpha-D-Glucose => alpha-D-Glucose 6-phosphate. ATP + alpha-D-Glucose <=> ADP + alpha-D-Glucose 6-phosphate (R01786, EC 2.7.1.2). Catalysed by glucokinase: IE339_04285, IE339_18860.
2. alpha-D-Glucose 6-phosphate => D-Glucose 1-phosphate. D-Glucose 1-phosphate <=> alpha-D-Glucose 6-phosphate (R00959, EC 5.4.2.2). Catalysed by phosphoglucomutase: IE339_03010.
3. D-Glucose 1-phosphate => UDP-glucose. UTP + D-Glucose 1-phosphate <=> Diphosphate + UDP-glucose (R00289, EC 2.7.7.9). Catalysed by UTP--glucose-1-phosphate uridylyltransferase: galU (IE339_12880), galU (IE339_22590).

Reaction sequence 4
1. D-Fructose 6-phosphate <=> D-Mannose 6-phosphate. D-Mannose 6-phosphate <=> D-Fructose 6-phosphate (R00772, EC 5.3.1.8). Catalysed by mannose-6-phosphate isomerase: manA (IE339_04290).
2. D-Mannose 6-phosphate <=> D-Mannose 1-phosphate (R01818, EC 5.4.2.8). Catalysed by mannose-1-phosphate guanylyltransferase / phosphomannomutase: IE339_18905.
3. D-Mannose 1-phosphate => GDP-mannose. GTP + D-Mannose 1-phosphate <=> Diphosphate + GDP-mannose (R00885, EC 2.7.7.13). Catalysed by mannose-1-phosphate guanylyltransferase / phosphomannomutase: IE339_18905.

Reaction sequence 5
1. alpha-D-Galactose => alpha-D-Galactose 1-phosphate. ATP + alpha-D-Galactose <=> ADP + alpha-D-Galactose 1-phosphate (R01092, EC 2.7.1.6). Catalysed by galactokinase: IE339_02185.
2. alpha-D-Galactose 1-phosphate => UDP-alpha-D-galactose. UDP-glucose + alpha-D-Galactose 1-phosphate <=> D-Glucose 1-phosphate + UDP-alpha-D-galactose (R00955, EC 2.7.7.12). Catalysed by UDPglucose--hexose-1-phosphate uridylyltransferase: galT (IE339_02195).

Reaction sequence 6
1. UDP-glucose => UDP-glucuronate. UDP-glucose + H2O + 2 NAD+ <=> UDP-glucuronate + 2 NADH + 2 H+ (R00286, EC 1.1.1.22). Catalysed by UDPglucose 6-dehydrogenase: IE339_04660.
2. UDP-glucuronate <=> UDP-D-galacturonate (R01385, EC 5.1.3.6). Catalysed by UDP-glucuronate 4-epimerase: IE339_04605, IE339_20765.

Reaction sequence 7
1. UDP-N-acetyl-alpha-D-glucosamine <=> UDP-N-acetyl-D-mannosamine (R00420, EC 5.1.3.14). Catalysed by UDP-N-acetylglucosamine 2-epimerase (non-hydrolysing): wecB (IE339_22780).
2. UDP-N-acetyl-D-mannosamine => UDP-N-acetyl-D-mannosaminouronate. UDP-N-acetyl-D-mannosamine + 2 NAD+ + H2O <=> UDP-N-acetyl-D-mannosaminouronate + 2 NADH + 2 H+ (R03317, EC 1.1.1.336). Catalysed by UDP-N-acetyl-D-mannosaminuronic acid dehydrogenase: IE339_22555.

Reaction sequence 8 (genes listed for only part of it)
1. UDP-N-acetyl-alpha-D-glucosamine => UDP-N-acetyl-2-amino-2-deoxy-D-glucuronate. UDP-N-acetyl-alpha-D-glucosamine + 2 NAD+ + H2O <=> UDP-N-acetyl-2-amino-2-deoxy-D-glucuronate + 2 NADH + 2 H+ (R00421, EC 1.1.1.136). Catalysed by UDP-N-acetyl-D-glucosamine/UDP-N-acetyl-D-galactosamine dehydrogenase: IE339_04610; UDP-N-acetyl-D-glucosamine dehydrogenase: IE339_09410.
2. UDP-N-acetyl-2-amino-2-deoxy-D-glucuronate <=> UDP-N-acetyl-D-galactosaminuronic acid. Reaction R08706. No gene is listed for this step.
3. From the substrate of step 1: UDP-N-acetyl-alpha-D-glucosamine <=> UDP-N-acetyl-D-galactosamine. Reaction R00418. No gene is listed for this step.
4. UDP-N-acetyl-D-galactosamine => UDP-N-acetyl-D-galactosaminuronic acid. UDP-N-acetyl-D-galactosamine + 2 NAD+ + H2O <=> UDP-N-acetyl-D-galactosaminuronic acid + 2 NADH + 2 H+ (R06894, EC 1.1.1.-). Catalysed by UDP-N-acetyl-D-glucosamine/UDP-N-acetyl-D-galactosamine dehydrogenase: IE339_04610.

Further reactions
UDP-N-acetyl-alpha-D-glucosamine => UDP-2-acetamido-2,6-dideoxy-beta-L-arabino-hexos-4-ulose. UDP-N-acetyl-alpha-D-glucosamine <=> UDP-2-acetamido-2,6-dideoxy-beta-L-arabino-hexos-4-ulose + H2O (R09697, EC 4.2.1.115). Catalysed by UDP-N-acetylglucosamine 4,6-dehydratase: pseB (IE339_22220).
UDP-N-acetyl-alpha-D-glucosamine => UDP-2-acetamido-4-dehydro-2,6-dideoxyglucose. UDP-N-acetyl-alpha-D-glucosamine <=> UDP-2-acetamido-4-dehydro-2,6-dideoxyglucose + H2O (R10266, EC 4.2.1.135). Catalysed by UDP-N-acetylglucosamine 4,6-dehydratase: IE339_04575.
UDP-N-acetyl-2-amino-2-deoxy-D-glucuronate => UDP-2-acetamido-2-deoxy-alpha-D-ribo-hex-3-uluronate. UDP-N-acetyl-2-amino-2-deoxy-D-glucuronate + NAD+ <=> UDP-2-acetamido-2-deoxy-alpha-D-ribo-hex-3-uluronate + NADH + H+ (R10140, EC 1.1.1.335). Catalysed by UDP-N-acetyl-2-amino-2-deoxyglucuronate dehydrogenase: IE339_09440.
UDP-glucose <=> UDP-alpha-D-galactose (R00291, EC 5.1.3.2). Catalysed by UDP-glucose 4-epimerase: galE (IE339_02190).
D-Glucose 1-phosphate => ADP-glucose. ATP + D-Glucose 1-phosphate <=> Diphosphate + ADP-glucose (R00948, EC 2.7.7.27). Catalysed by glucose-1-phosphate adenylyltransferase: IE339_21090, IE339_21095.
alpha-D-Glucose 6-phosphate <=> D-Fructose 6-phosphate (R13199, EC 5.3.1.9). Catalysed by glucose-6-phosphate isomerase: IE339_21295.
D-Fructose => D-Fructose 6-phosphate. ATP + D-Fructose <=> ADP + D-Fructose 6-phosphate (R00760, EC 2.7.1.4). Catalysed by fructokinase: IE339_11230.

Name of this pathway: Biosynthesis of nucleotide sugars - Priestia koreensis
KEGG pathway pks01250
Class: Pathway map

Modules complete in this genome
UDP-Glc biosynthesis, Glc => UDP-Glc (M00549)
UDP-Gal biosynthesis, Gal => UDP-Gal (M00554)
dTDP-L-Rha biosynthesis, Glc-1P => dTDP-L-Rha (M00793)
UDP-GlcNAc biosynthesis, prokaryotes, Fru-6P => UDP-GlcNAc (M00909)
UDP-MurNAc biosynthesis, Fru-6P => UDP-MurNAc (M00995)
UDP-GlcA/GalA biosynthesis, UDP-Glc => UDP-GlcA => UDP-GalA (M00999)
UDP-ManNAcA biosynthesis, UDP-GlcNAc => UDP-ManNAcA (M01014)
GDP-Man biosynthesis, Fru-6P => GDP-Man (M01000)
